One subsystem of Lactobacillus reuteri DSM 20016 (Tjmoutinho/Lactobacillus), a genome-scale metabolic model of Limosilactobacillus reuteri subsp. reuteri JCM 1112 = DSM 20016: 3 reactions and 3 genes.
The model file names no subsystems; reactions are grouped by the subsystem or pathway that their identifiers have in BiGG, VMH, KEGG or MetaCyc, so a group may be only a fragment of its pathway.

1. glutamate racemase, EC 5.1.1.3
   L-Glutamate <-> D-Glutamate  (cytosol)
   Genes: 557436_._4_._peg_._556 or 557436_._4_._peg_._625

2. UDP-N-acetylmuramoyl-L-alanine:D-glutamate ligase(ADP-forming), EC 6.3.2.9
   ATP + D-Glutamate + UDP-N-acetylmuramoyl-L-alanine -> ADP + Phosphate + H+ + UDP-N-acetylmuramoyl-L-alanyl-D-glutamate  (cytosol)
   Genes: 557436_._4_._peg_._604

3. UDP-N-acetylmuramate:L-alanine ligase (ADP-forming), EC 6.3.2.8
   ATP + L-Alanine + UDP-MurNAc -> ADP + Phosphate + H+ + UDP-N-acetylmuramoyl-L-alanine  (cytosol)

Genes: 557436_._4_._peg_._604, 557436_._4_._peg_._556, 557436_._4_._peg_._625

Subsystem: D-Glutamine and D-glutamate metabolism